Metabolic pathways - Bartonella taylorii (part 2 of 4)
KEGG pathway btay01100
Organism: Bartonella taylorii (Prokaryotes > Bacteria > Alphaproteobacteria > Bartonella)
Derived from the reference map by orthology, which does not show that the pathway is active here.

Pentose phosphate pathway, non-oxidative phase, fructose-6P => ribose-5P (module M00007, complete in this genome)
2. D-Erythrose 4-phosphate + D-Fructose 6-phosphate <=> Sedoheptulose 7-phosphate + D-Glyceraldehyde 3-phosphate. Sedoheptulose 7-phosphate + D-Glyceraldehyde 3-phosphate <=> D-Erythrose 4-phosphate + D-Fructose 6-phosphate (R08575, EC 2.2.1.2). Catalysed by transaldolase: fsa (LAJ60_05570).
3. Sedoheptulose 7-phosphate + D-Glyceraldehyde 3-phosphate <=> D-Ribose 5-phosphate + D-Xylulose 5-phosphate (R01641, EC 2.2.1.1). Catalysed by transketolase: tkt, LAJ60_07490, LAJ60_07495.
4. D-Xylulose 5-phosphate <=> D-Ribulose 5-phosphate. D-Ribulose 5-phosphate <=> D-Xylulose 5-phosphate (R01529, EC 5.1.3.1). Catalysed by ribulose-phosphate 3-epimerase: rpe (LAJ60_01865).
5. D-Ribulose 5-phosphate <=> D-Ribose 5-phosphate. D-Ribose 5-phosphate <=> D-Ribulose 5-phosphate (R01056, EC 5.3.1.6). Catalysed by ribose 5-phosphate isomerase A: rpiA (LAJ60_00835).

Coenzyme A biosynthesis, pantothenate => CoA (module M00120, complete in this genome)
1. Pantothenate <=> D-4'-Phosphopantothenate. ATP + Pantothenate <=> ADP + D-4'-Phosphopantothenate (R03018, EC 2.7.1.33). Catalysed by type I pantothenate kinase: coaA (LAJ60_07210).
2. D-4'-Phosphopantothenate <=> (R)-4'-Phosphopantothenoyl-L-cysteine. CTP + D-4'-Phosphopantothenate + L-Cysteine <=> CMP + Diphosphate + (R)-4'-Phosphopantothenoyl-L-cysteine (R04231, EC 6.3.2.5). Catalysed by phosphopantothenoylcysteine decarboxylase / phosphopantothenate---cysteine ligase: coaBC (LAJ60_06390).
3. (R)-4'-Phosphopantothenoyl-L-cysteine <=> Pantetheine 4'-phosphate. (R)-4'-Phosphopantothenoyl-L-cysteine <=> Pantetheine 4'-phosphate + CO2 (R03269, EC 4.1.1.36). Catalysed by phosphopantothenoylcysteine decarboxylase / phosphopantothenate---cysteine ligase: coaBC.
4. Pantetheine 4'-phosphate <=> Dephospho-CoA. ATP + Pantetheine 4'-phosphate <=> Diphosphate + Dephospho-CoA (R03035, EC 2.7.7.3). Catalysed by pantetheine-phosphate adenylyltransferase: coaD (LAJ60_02055).
5. Dephospho-CoA <=> CoA. ATP + Dephospho-CoA <=> ADP + CoA (R00130, EC 2.7.1.24). Catalysed by dephospho-CoA kinase: coaE (LAJ60_06240).

Adenine ribonucleotide biosynthesis, IMP => ADP,ATP (module M00049, complete in this genome)
1. IMP <=> N6-(1,2-Dicarboxyethyl)-AMP. GTP + IMP + L-Aspartate <=> GDP + Orthophosphate + N6-(1,2-Dicarboxyethyl)-AMP (R01135, EC 6.3.4.4). Catalysed by adenylosuccinate synthase: LAJ60_07695.
2. N6-(1,2-Dicarboxyethyl)-AMP <=> AMP. N6-(1,2-Dicarboxyethyl)-AMP <=> Fumarate + AMP (R01083, EC 4.3.2.2). Catalysed by adenylosuccinate lyase: purB.
3. AMP <=> ADP. ATP + AMP <=> 2 ADP (R00127, EC 2.7.4.3). Catalysed by adenylate kinase: LAJ60_02165.
4. ADP <=> ATP. ATP + NDP <=> ADP + Nucleoside triphosphate (R00331, EC 2.7.4.6). Catalysed by nucleoside-diphosphate kinase: ndk.

C1-unit interconversion, prokaryotes (module M00140, complete in this genome)
1. Tetrahydrofolate <=> 5,10-Methylenetetrahydrofolate. 5,10-Methylenetetrahydrofolate + Glycine + H2O <=> Tetrahydrofolate + L-Serine (R00945, EC 2.1.2.1). Catalysed by glycine hydroxymethyltransferase: LAJ60_01685.
2. 5,10-Methylenetetrahydrofolate <=> 5,10-Methenyltetrahydrofolate. 5,10-Methylenetetrahydrofolate + NADP+ <=> 5,10-Methenyltetrahydrofolate + NADPH (R01220, EC 1.5.1.5). Catalysed by methylenetetrahydrofolate dehydrogenase (NADP+) / methenyltetrahydrofolate cyclohydrolase: folD (LAJ60_07810).
3. 5,10-Methenyltetrahydrofolate <=> 10-Formyltetrahydrofolate. 5,10-Methenyltetrahydrofolate + H2O <=> 10-Formyltetrahydrofolate + H+ (R01655, EC 3.5.4.9). Catalysed by methylenetetrahydrofolate dehydrogenase (NADP+) / methenyltetrahydrofolate cyclohydrolase: folD.
4. 10-Formyltetrahydrofolate <=> Tetrahydrofolate. Tetrahydrofolate + Formate + ATP <=> ADP + Orthophosphate + 10-Formyltetrahydrofolate (R00943, EC 6.3.4.3). Catalysed by formate--tetrahydrofolate ligase: LAJ60_06835.

Entner-Doudoroff pathway, glucose-6P => glyceraldehyde-3P + pyruvate (module M00008, complete in this genome)
1. beta-D-Glucose 6-phosphate <=> D-Glucono-1,5-lactone 6-phosphate. beta-D-Glucose 6-phosphate + NADP+ <=> D-Glucono-1,5-lactone 6-phosphate + NADPH + H+ (R02736, EC 1.1.1.363, 1.1.1.49). Catalysed by glucose-6-phosphate 1-dehydrogenase: zwf (LAJ60_07795).
2. D-Glucono-1,5-lactone 6-phosphate <=> 6-Phospho-D-gluconate. D-Glucono-1,5-lactone 6-phosphate + H2O <=> 6-Phospho-D-gluconate (R02035, EC 3.1.1.31). Catalysed by 6-phosphogluconolactonase: pgl (LAJ60_07800).
3. 6-Phospho-D-gluconate <=> 2-Dehydro-3-deoxy-6-phospho-D-gluconate. 6-Phospho-D-gluconate <=> 2-Dehydro-3-deoxy-6-phospho-D-gluconate + H2O (R02036, EC 4.2.1.12). Catalysed by phosphogluconate dehydratase: edd (LAJ60_07805).
4. 2-Dehydro-3-deoxy-6-phospho-D-gluconate <=> D-Glyceraldehyde 3-phosphate + Pyruvate (R05605, EC 4.1.2.14). Catalysed by 2-dehydro-3-deoxyphosphogluconate aldolase / (4S)-4-hydroxy-2-oxoglutarate aldolase: eda (LAJ60_03530).

Glycine cleavage system (module M00621, complete in this genome)
1. Glycine + Lipoylprotein <=> [Protein]-S8-aminomethyldihydrolipoyllysine + CO2 (R03425, EC 1.4.4.2). Catalysed by glycine cleavage system P protein (glycine dehydrogenase): gcvP (LAJ60_03545).
2. [Protein]-S8-aminomethyldihydrolipoyllysine + Tetrahydrofolate <=> Dihydrolipoylprotein + 5,10-Methylenetetrahydrofolate + Ammonia (R04125, EC 2.1.2.10). Catalysed by glycine cleavage system T protein (aminomethyltransferase): gcvT (LAJ60_03555).
3. Dihydrolipoylprotein <=> Lipoylprotein. Dihydrolipoylprotein + NAD+ <=> Lipoylprotein + NADH + H+ (R03815, EC 1.8.1.4). Catalysed by dihydrolipoyl dehydrogenase: lpdA.
4. From the substrate of step 2: Glycine + Tetrahydrofolate <=> Ammonia + 5,10-Methylenetetrahydrofolate. Glycine + Tetrahydrofolate + NAD+ <=> 5,10-Methylenetetrahydrofolate + Ammonia + CO2 + NADH + H+ (R01221, EC 1.4.1.27). Catalysed by glycine cleavage system P protein (glycine dehydrogenase): gcvP; dihydrolipoyl dehydrogenase: lpdA; glycine cleavage system T protein (aminomethyltransferase): gcvT; glycine cleavage system H protein: gcvH (LAJ60_03550).

Fatty acid biosynthesis, initiation (module M00082, complete in this genome)
1. Acetyl-CoA <=> Malonyl-CoA. ATP + Acetyl-CoA + HCO3- <=> ADP + Orthophosphate + Malonyl-CoA (R00742, EC 6.4.1.2). Catalysed by acetyl-CoA carboxylase, biotin carboxylase subunit: accC (LAJ60_01540); acetyl-CoA carboxylase carboxyl transferase subunit alpha: LAJ60_06045; acetyl-CoA carboxylase carboxyl transferase subunit beta: accD (LAJ60_06380); acetyl-CoA carboxylase biotin carboxyl carrier protein: accB (LAJ60_01535).
2. Malonyl-CoA <=> Malonyl-[acyl-carrier protein]. Malonyl-CoA + Acyl-carrier protein <=> CoA + Malonyl-[acyl-carrier protein] (R01626, EC 2.3.1.39). Catalysed by [acyl-carrier-protein] S-malonyltransferase: fabD (LAJ60_00290).
3. From the substrate of step 1: Acetyl-CoA <=> Acetyl-[acyl-carrier protein]. Reaction R01624. No gene is listed for this step.
4. Acetyl-[acyl-carrier protein] + Malonyl-[acyl-carrier protein] <=> Acetoacetyl-[acp]. Reaction R04355 (fabB, fabF, LAJ60_01730, LAJ60_01735), as in step 1 of module M00083.
  Alternative to steps 3-4: Acetyl-CoA + Malonyl-[acyl-carrier protein] <=> Acetoacetyl-[acp]. Acetyl-CoA + Malonyl-[acyl-carrier protein] <=> Acetoacetyl-[acp] + CoA + CO2 (R10707, EC 2.3.1.180). Catalysed by 3-oxoacyl-[acyl-carrier-protein] synthase III: LAJ60_01640.

Lipoic acid biosynthesis, plants and bacteria, octanoyl-ACP => dihydrolipoyl-E2/H (module M00881, complete in this genome)
1. Octanoyl-[acp] <=> [Lipoyl-carrier protein E2]-N6-octanoyl-L-lysine. Octanoyl-[acp] + Lipoyl-carrier protein E2 <=> [Lipoyl-carrier protein E2]-N6-octanoyl-L-lysine + Acyl-carrier protein (R12427, EC 2.3.1.181). Catalysed by lipoyl(octanoyl) transferase: lipB (LAJ60_00980).
2. [Lipoyl-carrier protein E2]-N6-octanoyl-L-lysine <=> Enzyme N6-(dihydrolipoyl)lysine. [Lipoyl-carrier protein E2]-N6-octanoyl-L-lysine + [Fe-S] cluster scaffold protein carrying a [4Fe-4S]2+ cluster + 2 S-Adenosyl-L-methionine + 2 Reduced [2Fe-2S] ferredoxin + 8 H+ <=> Enzyme N6-(dihydrolipoyl)lysine + [Fe-S] cluster scaffold protein + 2 Hydrogen sulfide + 4 Fe2+ + 2 L-Methionine + 2 5'-Deoxyadenosine + 2 Oxidized [2Fe-2S] ferredoxin (R12423, EC 2.8.1.8). Catalysed by lipoyl synthase: lipA (LAJ60_00515).
3. From the substrate of step 1: Octanoyl-[acp] <=> [Glycine cleavage system H]-N6-octanoyl-L-lysine. Octanoyl-[acp] + Glycine cleavage system H <=> [Glycine cleavage system H]-N6-octanoyl-L-lysine + Acyl-carrier protein (R12428, EC 2.3.1.181). Catalysed by lipoyl(octanoyl) transferase: lipB.
4. [Glycine cleavage system H]-N6-octanoyl-L-lysine <=> Dihydrolipoylprotein. [Glycine cleavage system H]-N6-octanoyl-L-lysine + [Fe-S] cluster scaffold protein carrying a [4Fe-4S]2+ cluster + 2 S-Adenosyl-L-methionine + 2 Reduced [2Fe-2S] ferredoxin + 8 H+ <=> Dihydrolipoylprotein + [Fe-S] cluster scaffold protein + 2 Hydrogen sulfide + 4 Fe2+ + 2 L-Methionine + 2 5'-Deoxyadenosine + 2 Oxidized [2Fe-2S] ferredoxin (R12424, EC 2.8.1.8). Catalysed by lipoyl synthase: lipA.

Proline biosynthesis, glutamate => proline (module M00015, complete in this genome)
1. L-Glutamate <=> L-Glutamyl 5-phosphate. ATP + L-Glutamate <=> ADP + L-Glutamyl 5-phosphate (R00239, EC 2.7.2.11). Catalysed by glutamate 5-kinase: proB (LAJ60_06975).
2. L-Glutamyl 5-phosphate <=> L-Glutamate 5-semialdehyde. L-Glutamate 5-semialdehyde + Orthophosphate + NADP+ <=> L-Glutamyl 5-phosphate + NADPH + H+ (R03313, EC 1.2.1.41). Catalysed by glutamate-5-semialdehyde dehydrogenase: LAJ60_06980.
3. L-Glutamate 5-semialdehyde <=> (S)-1-Pyrroline-5-carboxylate. L-Glutamate 5-semialdehyde <=> (S)-1-Pyrroline-5-carboxylate + H2O (R03314). Non-enzymatic.
4. (S)-1-Pyrroline-5-carboxylate <=> L-Proline. L-Proline + NADP+ <=> (S)-1-Pyrroline-5-carboxylate + NADPH + H+ (R01251, EC 1.5.1.2). Catalysed by pyrroline-5-carboxylate reductase: LAJ60_04370.

Phosphatidylethanolamine (PE) biosynthesis, PA => PS => PE (module M00093, complete in this genome)
1. Phosphatidate <=> CDP-diacylglycerol. CTP + Phosphatidate <=> Diphosphate + CDP-diacylglycerol (R01799, EC 2.7.7.41). Catalysed by phosphatidate cytidylyltransferase: LAJ60_00755.
2. CDP-diacylglycerol <=> Phosphatidylserine. CDP-diacylglycerol + L-Serine <=> CMP + Phosphatidylserine (R01800, EC 2.7.8.8). Catalysed by CDP-diacylglycerol---serine O-phosphatidyltransferase: pssA (LAJ60_00235).
3. Phosphatidylserine <=> Phosphatidylethanolamine. Phosphatidylserine <=> Phosphatidylethanolamine + CO2 (R02055, EC 4.1.1.65). Catalysed by phosphatidylserine decarboxylase: LAJ60_00230.

Arginine biosynthesis, ornithine => arginine (module M00844, complete in this genome)
1. Carbamoyl phosphate + L-Ornithine <=> L-Citrulline. Carbamoyl phosphate + L-Ornithine <=> Orthophosphate + L-Citrulline (R01398, EC 2.1.3.3). Catalysed by ornithine carbamoyltransferase: argF (LAJ60_06710).
2. L-Citrulline + L-Aspartate <=> N-(L-Arginino)succinate. ATP + L-Citrulline + L-Aspartate <=> AMP + Diphosphate + N-(L-Arginino)succinate (R01954, EC 6.3.4.5). Catalysed by argininosuccinate synthase: LAJ60_06325.
3. N-(L-Arginino)succinate <=> L-Arginine + Fumarate. N-(L-Arginino)succinate <=> Fumarate + L-Arginine (R01086, EC 4.3.2.1). Catalysed by argininosuccinate lyase: argH (LAJ60_05965).

Glutathione biosynthesis, glutamate => glutathione (module M00118, complete in this genome)
1. L-Glutamate <=> gamma-L-Glutamyl-L-cysteine. ATP + L-Glutamate + L-Cysteine <=> ADP + Orthophosphate + gamma-L-Glutamyl-L-cysteine (R00894, EC 6.3.2.2). Catalysed by glutamate---cysteine ligase: LAJ60_07830.
2. gamma-L-Glutamyl-L-cysteine <=> Glutathione. ATP + gamma-L-Glutamyl-L-cysteine + Glycine <=> ADP + Orthophosphate + Glutathione (R00497, EC 6.3.2.3). Catalysed by glutathione synthase: gshB (LAJ60_07390).

CAM (Crassulacean acid metabolism), light (module M00169, complete in this genome)
1. (S)-Malate <=> Pyruvate + CO2. (S)-Malate + NADP+ <=> Pyruvate + CO2 + NADPH + H+ (R00216, EC 1.1.1.40). Catalysed by malate dehydrogenase (oxaloacetate-decarboxylating)(NADP+): LAJ60_01720, LAJ60_06680.
2. Pyruvate <=> Phosphoenolpyruvate. ATP + Pyruvate + Orthophosphate <=> AMP + Phosphoenolpyruvate + Diphosphate (R00206, EC 2.7.9.1). Catalysed by pyruvate, orthophosphate dikinase: ppdK (LAJ60_08165).

Reductive pentose phosphate cycle (Calvin cycle) (module M00165, partly present)
1. CO2 + D-Ribulose 1,5-bisphosphate <=> 3-Phospho-D-glycerate. Reaction R00024. No gene is listed for this step.
2. 3-Phospho-D-glycerate <=> 3-Phospho-D-glyceroyl phosphate. Reaction R01512 (LAJ60_05420), as in step 3 of module M00002.
3. 3-Phospho-D-glyceroyl phosphate <=> D-Glyceraldehyde 3-phosphate. Reaction R01061 (gap), as in step 2 of module M00002.
4. D-Glyceraldehyde 3-phosphate <=> Glycerone phosphate. Reaction R01015 (tpiA), as in step 1 of module M00002.
5. D-Glyceraldehyde 3-phosphate + Glycerone phosphate <=> D-Fructose 1,6-bisphosphate. D-Fructose 1,6-bisphosphate <=> Glycerone phosphate + D-Glyceraldehyde 3-phosphate (R01068, EC 4.1.2.13). Catalysed by fructose-bisphosphate aldolase, class I: LAJ60_05415.
6. D-Fructose 1,6-bisphosphate <=> D-Fructose 6-phosphate. D-Fructose 1,6-bisphosphate + H2O <=> D-Fructose 6-phosphate + Orthophosphate (R00762, EC 3.1.3.11). Catalysed by fructose-1,6-bisphosphatase II / sedoheptulose-1,7-bisphosphatase: glpX (LAJ60_02010).
7. D-Fructose 6-phosphate + D-Glyceraldehyde 3-phosphate <=> D-Erythrose 4-phosphate + D-Xylulose 5-phosphate. Reaction R01067 (tkt, LAJ60_07490, LAJ60_07495), as in step 1 of module M00007.
8. D-Erythrose 4-phosphate + Glycerone phosphate <=> Sedoheptulose 1,7-bisphosphate. Sedoheptulose 1,7-bisphosphate <=> Glycerone phosphate + D-Erythrose 4-phosphate (R01829, EC 4.1.2.13). Catalysed by fructose-bisphosphate aldolase, class I: LAJ60_05415.
9. From the product of step 7: D-Erythrose 4-phosphate + D-Fructose 6-phosphate <=> Sedoheptulose 7-phosphate + D-Glyceraldehyde 3-phosphate. Reaction R08575 (fsa), as in step 2 of module M00007.
10. From the product of step 8: Sedoheptulose 1,7-bisphosphate <=> Sedoheptulose 7-phosphate. Sedoheptulose 1,7-bisphosphate + H2O <=> Sedoheptulose 7-phosphate + Orthophosphate (R01845, EC 3.1.3.11, 3.1.3.37). Catalysed by fructose-1,6-bisphosphatase II / sedoheptulose-1,7-bisphosphatase: glpX.
11. Sedoheptulose 7-phosphate + D-Glyceraldehyde 3-phosphate <=> D-Ribose 5-phosphate + D-Xylulose 5-phosphate. Reaction R01641 (tkt, LAJ60_07490, LAJ60_07495), as in step 3 of module M00007.
12. D-Ribose 5-phosphate <=> D-Ribulose 5-phosphate. Reaction R01056 (rpiA), as in step 5 of module M00007.
13. From the product of step 11: D-Xylulose 5-phosphate <=> D-Ribulose 5-phosphate. Reaction R01529 (rpe), as in step 4 of module M00007.
14. D-Ribulose 5-phosphate <=> D-Ribulose 1,5-bisphosphate. Reaction R01523. No gene is listed for this step.

Valine/isoleucine biosynthesis, pyruvate => valine / 2-oxobutanoate => isoleucine (module M00019, partly present)
1. Pyruvate <=> (S)-2-Acetolactate. (S)-2-Acetolactate + CO2 <=> 2 Pyruvate (R00226, EC 2.2.1.6). Catalysed by acetolactate synthase I/II/III large subunit: LAJ60_02850.
2. (S)-2-Acetolactate <=> 3-Hydroxy-3-methyl-2-oxobutanoic acid (R05071, EC 1.1.1.86). Catalysed by ketol-acid reductoisomerase: ilvC (LAJ60_02490).
3. 3-Hydroxy-3-methyl-2-oxobutanoic acid => (R)-2,3-Dihydroxy-3-methylbutanoate. (R)-2,3-Dihydroxy-3-methylbutanoate + NADP+ <=> 3-Hydroxy-3-methyl-2-oxobutanoic acid + NADPH + H+ (R04440, EC 1.1.1.86). Catalysed by ketol-acid reductoisomerase: ilvC.
  Alternative to steps 2-3: (S)-2-Acetolactate => (R)-2,3-Dihydroxy-3-methylbutanoate. (R)-2,3-Dihydroxy-3-methylbutanoate + NADP+ <=> (S)-2-Acetolactate + NADPH + H+ (R04439, EC 1.1.1.86). Catalysed by ketol-acid reductoisomerase: ilvC.
4. (R)-2,3-Dihydroxy-3-methylbutanoate <=> 3-Methyl-2-oxobutanoic acid. (R)-2,3-Dihydroxy-3-methylbutanoate <=> 3-Methyl-2-oxobutanoic acid + H2O (R04441, EC 4.2.1.9). Catalysed by dihydroxy-acid dehydratase: ilvD (LAJ60_06670).
5. 3-Methyl-2-oxobutanoic acid <=> L-Valine. L-Valine + 2-Oxoglutarate <=> 3-Methyl-2-oxobutanoic acid + L-Glutamate (R01214, EC 2.6.1.42). Catalysed by branched-chain amino acid aminotransferase: LAJ60_02005.
6. New starting compound: 2-Oxobutanoate <=> (S)-2-Aceto-2-hydroxybutanoate. Pyruvate + 2-Oxobutanoate <=> (S)-2-Aceto-2-hydroxybutanoate + CO2 (R08648, EC 2.2.1.6). Catalysed by acetolactate synthase I/II/III large subunit: LAJ60_02850.
7. (S)-2-Aceto-2-hydroxybutanoate <=> (R)-3-Hydroxy-3-methyl-2-oxopentanoate (R05069, EC 1.1.1.86). Catalysed by ketol-acid reductoisomerase: ilvC.
8. (R)-3-Hydroxy-3-methyl-2-oxopentanoate => (R)-2,3-Dihydroxy-3-methylpentanoate. (R)-2,3-Dihydroxy-3-methylpentanoate + NADP+ <=> (R)-3-Hydroxy-3-methyl-2-oxopentanoate + NADPH + H+ (R05068, EC 1.1.1.86). Catalysed by ketol-acid reductoisomerase: ilvC.
9. (R)-2,3-Dihydroxy-3-methylpentanoate <=> (S)-3-Methyl-2-oxopentanoic acid. (R)-2,3-Dihydroxy-3-methylpentanoate <=> (S)-3-Methyl-2-oxopentanoic acid + H2O (R05070, EC 4.2.1.9). Catalysed by dihydroxy-acid dehydratase: ilvD.
10. (S)-3-Methyl-2-oxopentanoic acid <=> L-Isoleucine. L-Isoleucine + 2-Oxoglutarate <=> (S)-3-Methyl-2-oxopentanoic acid + L-Glutamate (R02199, EC 2.6.1.42). Catalysed by branched-chain amino acid aminotransferase: LAJ60_02005.

Pentose phosphate pathway (Pentose phosphate cycle) (module M00004, partly present)
1. beta-D-Glucose 6-phosphate <=> D-Glucono-1,5-lactone 6-phosphate. Reaction R02736 (zwf), as in step 1 of module M00008. Alternatively: beta-D-Glucose 6-phosphate + NAD+ <=> D-Glucono-1,5-lactone 6-phosphate + NADH + H+ (R10907, EC 1.1.1.363). Catalysed by glucose-6-phosphate 1-dehydrogenase: zwf.
2. D-Glucono-1,5-lactone 6-phosphate <=> 6-Phospho-D-gluconate. Reaction R02035 (pgl), as in step 2 of module M00008.
3. 6-Phospho-D-gluconate <=> D-Ribulose 5-phosphate. Reaction R01528 or R10221. No gene is listed for this step.
4. D-Ribulose 5-phosphate <=> D-Xylulose 5-phosphate. Reaction R01529 (rpe), as in step 4 of module M00007.
5. From the product of step 3: D-Ribulose 5-phosphate <=> D-Ribose 5-phosphate. Reaction R01056 (rpiA), as in step 5 of module M00007.
6. D-Ribose 5-phosphate + D-Xylulose 5-phosphate <=> Sedoheptulose 7-phosphate + D-Glyceraldehyde 3-phosphate. Reaction R01641 (tkt, LAJ60_07490, LAJ60_07495), as in step 3 of module M00007.
7. Sedoheptulose 7-phosphate + D-Glyceraldehyde 3-phosphate <=> D-Erythrose 4-phosphate + D-Fructose 6-phosphate. Reaction R08575 (fsa), as in step 2 of module M00007.
8. D-Erythrose 4-phosphate + D-Xylulose 5-phosphate <=> D-Fructose 6-phosphate + D-Glyceraldehyde 3-phosphate. Reaction R01067 (tkt, LAJ60_07490, LAJ60_07495), as in step 1 of module M00007.
9. D-Fructose 6-phosphate <=> alpha-D-Glucose 6-phosphate. alpha-D-Glucose 6-phosphate <=> D-Fructose 6-phosphate (R13199, EC 5.3.1.9). Catalysed by glucose-6-phosphate isomerase: pgi (LAJ60_06855).
10. alpha-D-Glucose 6-phosphate <=> beta-D-Glucose 6-phosphate (R02739, EC 5.3.1.9). Catalysed by glucose-6-phosphate isomerase: pgi.

KDO2-lipid A biosynthesis, Raetz pathway, LpxL-LpxM type (module M00060, partly present)
1. UDP-N-acetyl-alpha-D-glucosamine <=> UDP-3-O-(3-hydroxytetradecanoyl)-N-acetylglucosamine. (3R)-3-Hydroxytetradecanoyl-[acyl-carrier protein] + UDP-N-acetyl-alpha-D-glucosamine <=> Acyl-carrier protein + UDP-3-O-(3-hydroxytetradecanoyl)-N-acetylglucosamine (R04567, EC 2.3.1.129). Catalysed by UDP-N-acetylglucosamine acyltransferase: lpxA (LAJ60_00780).
2. UDP-3-O-(3-hydroxytetradecanoyl)-N-acetylglucosamine <=> UDP-3-O-(3-hydroxytetradecanoyl)-D-glucosamine. UDP-3-O-(3-hydroxytetradecanoyl)-N-acetylglucosamine + H2O <=> UDP-3-O-(3-hydroxytetradecanoyl)-D-glucosamine + Acetate (R04587, EC 3.5.1.108). Catalysed by UDP-3-O-[3-hydroxymyristoyl] N-acetylglucosamine deacetylase: lpxC (LAJ60_02965).
3. UDP-3-O-(3-hydroxytetradecanoyl)-D-glucosamine <=> UDP-2,3-bis(3-hydroxytetradecanoyl)glucosamine. UDP-3-O-(3-hydroxytetradecanoyl)-D-glucosamine + (3R)-3-Hydroxytetradecanoyl-[acyl-carrier protein] <=> UDP-2,3-bis(3-hydroxytetradecanoyl)glucosamine + Acyl-carrier protein (R04550, EC 2.3.1.191). Catalysed by UDP-3-O-[3-hydroxymyristoyl] glucosamine N-acyltransferase: lpxD (LAJ60_00770).
4. UDP-2,3-bis(3-hydroxytetradecanoyl)glucosamine <=> Lipid X. UDP-2,3-bis(3-hydroxytetradecanoyl)glucosamine + H2O <=> UMP + Lipid X (R04549, EC 3.6.1.54). Catalysed by UDP-2,3-diacylglucosamine hydrolase: lpxI (LAJ60_00785).
5. UDP-2,3-bis(3-hydroxytetradecanoyl)glucosamine + Lipid X <=> Lipid A disaccharide. UDP-2,3-bis(3-hydroxytetradecanoyl)glucosamine + Lipid X <=> UDP + Lipid A disaccharide (R04606, EC 2.4.1.182). Catalysed by lipid-A-disaccharide synthase: lpxB (LAJ60_00790).
6. Lipid A disaccharide <=> 2,3,2'3'-Tetrakis(3-hydroxytetradecanoyl)-D-glucosaminyl-1,6-beta-D-glucosamine 1,4'-bisphosphate. ATP + Lipid A disaccharide <=> ADP + 2,3,2'3'-Tetrakis(3-hydroxytetradecanoyl)-D-glucosaminyl-1,6-beta-D-glucosamine 1,4'-bisphosphate (R04657, EC 2.7.1.130). Catalysed by tetraacyldisaccharide 4'-kinase: lpxK (LAJ60_07520).
7. 2,3,2'3'-Tetrakis(3-hydroxytetradecanoyl)-D-glucosaminyl-1,6-beta-D-glucosamine 1,4'-bisphosphate <=> 3-Deoxy-D-manno-octulosonyl-lipid IV(A). 2,3,2'3'-Tetrakis(3-hydroxytetradecanoyl)-D-glucosaminyl-1,6-beta-D-glucosamine 1,4'-bisphosphate + CMP-3-deoxy-D-manno-octulosonate <=> 3-Deoxy-D-manno-octulosonyl-lipid IV(A) + CMP (R04658, EC 2.4.99.12). Catalysed by 3-deoxy-D-manno-octulosonic-acid transferase: waaA (LAJ60_07525).
8. 3-Deoxy-D-manno-octulosonyl-lipid IV(A) <=> KDO2-lipid IVA. 3-Deoxy-D-manno-octulosonyl-lipid IV(A) + CMP-3-deoxy-D-manno-octulosonate <=> KDO2-lipid IVA + CMP (R05074, EC 2.4.99.13). Catalysed by 3-deoxy-D-manno-octulosonic-acid transferase: waaA.
9. KDO2-lipid IVA <=> Lauroyl-KDO2-lipid IV(A). Dodecanoyl-[acyl-carrier protein] + KDO2-lipid IVA <=> Lauroyl-KDO2-lipid IV(A) + Acyl-carrier protein (R05146, EC 2.3.1.241). Catalysed by Kdo2-lipid IVA lauroyltransferase/acyltransferase: LAJ60_01745.
10. Lauroyl-KDO2-lipid IV(A) <=> KDO2-lipid A. Reaction R05075. No gene is listed for this step.

Riboflavin biosynthesis, plants and bacteria, GTP => riboflavin/FMN/FAD (module M00125, partly present)
1. GTP <=> 2,5-Diamino-6-(5-phospho-D-ribosylamino)pyrimidin-4(3H)-one. GTP + 4 H2O <=> Formate + 2,5-Diamino-6-(5-phospho-D-ribosylamino)pyrimidin-4(3H)-one + 2 Orthophosphate (R00425, EC 3.5.4.25). Catalysed by 3,4-dihydroxy 2-butanone 4-phosphate synthase / GTP cyclohydrolase II: ribB (LAJ60_08045).
2. 2,5-Diamino-6-(5-phospho-D-ribosylamino)pyrimidin-4(3H)-one <=> 5-Amino-6-(5'-phosphoribosylamino)uracil. 2,5-Diamino-6-(5-phospho-D-ribosylamino)pyrimidin-4(3H)-one + H2O <=> 5-Amino-6-(5'-phosphoribosylamino)uracil + Ammonia (R03459, EC 3.5.4.26). Catalysed by diaminohydroxyphosphoribosylaminopyrimidine deaminase / 5-amino-6-(5-phosphoribosylamino)uracil reductase: ribD (LAJ60_01675).
3. 5-Amino-6-(5'-phosphoribosylamino)uracil <=> 5-Amino-6-(5'-phospho-D-ribitylamino)uracil. 5-Amino-6-(5'-phospho-D-ribitylamino)uracil + NADP+ <=> 5-Amino-6-(5'-phosphoribosylamino)uracil + NADPH + H+ (R03458, EC 1.1.1.193). Catalysed by diaminohydroxyphosphoribosylaminopyrimidine deaminase / 5-amino-6-(5-phosphoribosylamino)uracil reductase: ribD.
4. 5-Amino-6-(5'-phospho-D-ribitylamino)uracil <=> 5-Amino-6-(1-D-ribitylamino)uracil. Reaction R07280. No gene is listed for this step.
5. New starting compound: D-Ribulose 5-phosphate <=> L-3,4-Dihydroxybutan-2-one 4-phosphate. D-Ribulose 5-phosphate <=> L-3,4-Dihydroxybutan-2-one 4-phosphate + Formate (R07281, EC 4.1.99.12). Catalysed by 3,4-dihydroxy 2-butanone 4-phosphate synthase / GTP cyclohydrolase II: ribB.
6. 5-Amino-6-(1-D-ribitylamino)uracil + L-3,4-Dihydroxybutan-2-one 4-phosphate <=> 6,7-Dimethyl-8-(D-ribityl)lumazine. 5-Amino-6-(1-D-ribitylamino)uracil + L-3,4-Dihydroxybutan-2-one 4-phosphate <=> 6,7-Dimethyl-8-(D-ribityl)lumazine + 2 H2O + Orthophosphate (R04457, EC 2.5.1.78). Catalysed by 6,7-dimethyl-8-ribityllumazine synthase: LAJ60_01665.
7. 6,7-Dimethyl-8-(D-ribityl)lumazine <=> Riboflavin. 2 6,7-Dimethyl-8-(D-ribityl)lumazine <=> Riboflavin + 5-Amino-6-(1-D-ribitylamino)uracil (R00066, EC 2.5.1.9). Catalysed by riboflavin synthase: LAJ60_01670.
8. Riboflavin <=> FMN. ATP + Riboflavin <=> ADP + FMN (R00549, EC 2.7.1.26). Catalysed by riboflavin kinase / FMN adenylyltransferase: LAJ60_04000.
9. FMN <=> FAD. ATP + FMN <=> Diphosphate + FAD (R00161, EC 2.7.7.2). Catalysed by riboflavin kinase / FMN adenylyltransferase: LAJ60_04000.

Pimeloyl-ACP biosynthesis, BioC-BioH pathway, malonyl-ACP => pimeloyl-ACP (module M00572, partly present)
1. Malonyl-[acyl-carrier protein] <=> Malonyl-[acp] methyl ester. Reaction R09543. No gene is listed for this step.
2. Malonyl-[acp] methyl ester <=> 3-Ketoglutaryl-[acp] methyl ester. Malonyl-[acp] methyl ester + Malonyl-[acyl-carrier protein] <=> 3-Ketoglutaryl-[acp] methyl ester + CO2 + Acyl-carrier protein (R10115, EC 2.3.1.179, 2.3.1.41). Catalysed by 3-oxoacyl-[acyl-carrier-protein] synthase I: fabB; 3-oxoacyl-[acyl-carrier-protein] synthase II: fabF, LAJ60_01730, LAJ60_01735.
3. 3-Ketoglutaryl-[acp] methyl ester <=> 3-Hydroxyglutaryl-[acp] methyl ester. 3-Ketoglutaryl-[acp] methyl ester + NADPH + H+ <=> 3-Hydroxyglutaryl-[acp] methyl ester + NADP+ (R10116, EC 1.1.1.100). Catalysed by 3-oxoacyl-[acyl-carrier protein] reductase: fabG.
4. 3-Hydroxyglutaryl-[acp] methyl ester <=> Enoylglutaryl-[acp] methyl ester. 3-Hydroxyglutaryl-[acp] methyl ester <=> Enoylglutaryl-[acp] methyl ester + H2O (R10117, EC 4.2.1.59). Catalysed by 3-hydroxyacyl-[acyl-carrier-protein] dehydratase: fabZ.
5. Enoylglutaryl-[acp] methyl ester <=> Glutaryl-[acp] methyl ester. Enoylglutaryl-[acp] methyl ester + NADPH + H+ <=> Glutaryl-[acp] methyl ester + NADP+ (R10118, EC 1.3.1.10). Catalysed by enoyl-[acyl-carrier protein] reductase I: fabI.
6. Glutaryl-[acp] methyl ester <=> 3-Ketopimeloyl-[acp] methyl ester. Glutaryl-[acp] methyl ester + Malonyl-[acyl-carrier protein] <=> 3-Ketopimeloyl-[acp] methyl ester + CO2 + Acyl-carrier protein (R10119, EC 2.3.1.179, 2.3.1.41). Catalysed by 3-oxoacyl-[acyl-carrier-protein] synthase I: fabB; 3-oxoacyl-[acyl-carrier-protein] synthase II: fabF, LAJ60_01730, LAJ60_01735.
7. 3-Ketopimeloyl-[acp] methyl ester <=> 3-Hydroxypimeloyl-[acp] methyl ester. 3-Ketopimeloyl-[acp] methyl ester + NADPH + H+ <=> 3-Hydroxypimeloyl-[acp] methyl ester + NADP+ (R10120, EC 1.1.1.100). Catalysed by 3-oxoacyl-[acyl-carrier protein] reductase: fabG.
8. 3-Hydroxypimeloyl-[acp] methyl ester <=> Enoylpimeloyl-[acp] methyl ester. 3-Hydroxypimeloyl-[acp] methyl ester <=> Enoylpimeloyl-[acp] methyl ester + H2O (R10121, EC 4.2.1.59). Catalysed by 3-hydroxyacyl-[acyl-carrier-protein] dehydratase: fabZ.
9. Enoylpimeloyl-[acp] methyl ester <=> Pimeloyl-[acyl-carrier protein] methyl ester. Enoylpimeloyl-[acp] methyl ester + NADPH + H+ <=> Pimeloyl-[acyl-carrier protein] methyl ester + NADP+ (R10122, EC 1.3.1.10). Catalysed by enoyl-[acyl-carrier protein] reductase I: fabI.
10. Pimeloyl-[acyl-carrier protein] methyl ester <=> Pimeloyl-[acyl-carrier protein]. Reaction R09725. No gene is listed for this step.

Tetrahydrofolate biosynthesis, GTP => THF (module M00126, partly present)
1. GTP <=> Formamidopyrimidine nucleoside triphosphate. GTP + H2O <=> Formamidopyrimidine nucleoside triphosphate (R00428, EC 3.5.4.16). Catalysed by GTP cyclohydrolase IA: folE (LAJ60_01610).
2. Formamidopyrimidine nucleoside triphosphate <=> 2,5-Diaminopyrimidine nucleoside triphosphate. Formamidopyrimidine nucleoside triphosphate + H2O <=> 2,5-Diaminopyrimidine nucleoside triphosphate + Formate (R05046, EC 3.5.4.16). Catalysed by GTP cyclohydrolase IA: folE.
3. 2,5-Diaminopyrimidine nucleoside triphosphate <=> 2,5-Diamino-6-(5'-triphosphoryl-3',4'-trihydroxy-2'-oxopentyl)-amino-4-oxopyrimidine (R05048, EC 3.5.4.16). Catalysed by GTP cyclohydrolase IA: folE.
4. 2,5-Diamino-6-(5'-triphosphoryl-3',4'-trihydroxy-2'-oxopentyl)-amino-4-oxopyrimidine <=> 7,8-Dihydroneopterin 3'-triphosphate. 7,8-Dihydroneopterin 3'-triphosphate + H2O <=> 2,5-Diamino-6-(5'-triphosphoryl-3',4'-trihydroxy-2'-oxopentyl)-amino-4-oxopyrimidine (R04639, EC 3.5.4.16). Catalysed by GTP cyclohydrolase IA: folE.
5. 7,8-Dihydroneopterin 3'-triphosphate <=> Dihydroneopterin phosphate. Reaction R04638. No gene is listed for this step.
6. Dihydroneopterin phosphate <=> 7,8-Dihydroneopterin. Reaction R04621. No gene is listed for this step.
7. 7,8-Dihydroneopterin <=> 6-(Hydroxymethyl)-7,8-dihydropterin. Reaction R03504. No gene is listed for this step.
8. 6-(Hydroxymethyl)-7,8-dihydropterin <=> 6-Hydroxymethyl-7,8-dihydropterin diphosphate. Reaction R03503. No gene is listed for this step.
9. From the product of step 7: 6-(Hydroxymethyl)-7,8-dihydropterin <=> Dihydropteroate. Reaction R03066. No gene is listed for this step.
10. From the product of step 8: 6-Hydroxymethyl-7,8-dihydropterin diphosphate <=> Dihydropteroate. Reaction R03067. No gene is listed for this step.
11. Dihydropteroate <=> Dihydrofolate. ATP + Dihydropteroate + L-Glutamate <=> ADP + Orthophosphate + Dihydrofolate (R02237, EC 6.3.2.12, 6.3.2.17). Catalysed by dihydrofolate synthase / folylpolyglutamate synthase: LAJ60_06375.
12. Dihydrofolate <=> Tetrahydrofolate. Tetrahydrofolate + NAD+ <=> Dihydrofolate + NADH + H+ (R00936, EC 1.5.1.3). Catalysed by dihydrofolate reductase: LAJ60_02875. Alternatively: Tetrahydrofolate + NADP+ <=> Dihydrofolate + NADPH + H+ (R00939, EC 1.5.1.3). Catalysed by dihydrofolate reductase: LAJ60_02875.

C5 isoprenoid biosynthesis, non-mevalonate pathway (module M00096, partly present)
1. D-Glyceraldehyde 3-phosphate + Pyruvate <=> 1-Deoxy-D-xylulose 5-phosphate. Pyruvate + D-Glyceraldehyde 3-phosphate <=> 1-Deoxy-D-xylulose 5-phosphate + CO2 (R05636, EC 2.2.1.7). Catalysed by 1-deoxy-D-xylulose-5-phosphate synthase: dxs (LAJ60_08055).
2. 1-Deoxy-D-xylulose 5-phosphate <=> 2-C-Methyl-D-erythritol 4-phosphate. Reaction R05688. No gene is listed for this step.
3. 2-C-Methyl-D-erythritol 4-phosphate <=> 4-(Cytidine 5'-diphospho)-2-C-methyl-D-erythritol. 2-C-Methyl-D-erythritol 4-phosphate + CTP <=> 4-(Cytidine 5'-diphospho)-2-C-methyl-D-erythritol + Diphosphate (R05633, EC 2.7.7.60). Catalysed by 2-C-methyl-D-erythritol 4-phosphate cytidylyltransferase / 2-C-methyl-D-erythritol 2,4-cyclodiphosphate synthase: LAJ60_00530.
4. 4-(Cytidine 5'-diphospho)-2-C-methyl-D-erythritol <=> 2-Phospho-4-(cytidine 5'-diphospho)-2-C-methyl-D-erythritol. 4-(Cytidine 5'-diphospho)-2-C-methyl-D-erythritol + ATP <=> 2-Phospho-4-(cytidine 5'-diphospho)-2-C-methyl-D-erythritol + ADP (R05634, EC 2.7.1.148). Catalysed by 4-diphosphocytidyl-2-C-methyl-D-erythritol kinase: LAJ60_07990.
5. 2-Phospho-4-(cytidine 5'-diphospho)-2-C-methyl-D-erythritol <=> 2-C-Methyl-D-erythritol 2,4-cyclodiphosphate. 2-Phospho-4-(cytidine 5'-diphospho)-2-C-methyl-D-erythritol <=> 2-C-Methyl-D-erythritol 2,4-cyclodiphosphate + CMP (R05637, EC 4.6.1.12). Catalysed by 2-C-methyl-D-erythritol 4-phosphate cytidylyltransferase / 2-C-methyl-D-erythritol 2,4-cyclodiphosphate synthase: LAJ60_00530.
